Thiamine metabolism in Lactiplantibacillus plantarum WCFS1
Subsystem of LPL_RA12 (Devlin-Moyer/macaw), a genome-scale metabolic model of Lactiplantibacillus plantarum WCFS1. It holds 13 reactions and 12 genes.

1. ATP:4-amino-5-hydroxymethyl-2-methylpyrimidine 5-phosphotransferase (R03471), EC 2.7.1.49
   ATP + 4-Amino-5-hydroxymethyl-2-methylpyrimidine ⇌ ADP + 4-Amino-2-methyl-5-(phosphooxymethyl)pyrimidine  (system)
   Genes: lp_0114

2. ATP:4-amino-2-methyl-5-phosphomethylpyrimidine phosphotransferase (R04509), EC 2.7.4.7
   ATP + 4-Amino-2-methyl-5-(phosphooxymethyl)pyrimidine ⇌ ADP + 4-Amino-5-hydroxymethyl-2-methylpyrimidine diphosphate  (system)
   Genes: lp_0114

3. 2-methyl-4-amino-5-hydroxymethylpyrimidine-diphosphate:4-methyl-5-(2-phosphoethyl)-thiazole 2-methyl-4-aminopyridine-5-methenyltransferase (R03223), EC 2.5.1.3
   4-Methyl-5-(2-phosphooxyethyl)thiazole + 4-Amino-5-hydroxymethyl-2-methylpyrimidine diphosphate ⇌ Diphosphate + Thiamin monophosphate  (system)
   Genes: lp_0115

4. Thiamin diphosphate phosphohydrolase (R00615), EC 3.6.1.15, 3.6.1.-
   H2O + Thiamin diphosphate ⇌ Orthophosphate + Thiamin monophosphate  (system)
   Genes: lp_1620 or lp_1687

5. thiamin monophosphate phosphohydrolase (R02135), EC 3.1.3.1, 3.1.3.2, 3.1.3.100
   H2O + Thiamin monophosphate ⇌ Orthophosphate + Thiamine  (system)
   Genes: lp_1620 or lp_1687

6. ATP:thiamine diphosphotransferase (R00619), EC 2.7.6.2
   ATP + Thiamine ⇌ AMP + Thiamin diphosphate  (system)
   Genes: lp_1622

7. ADP:thiamin-diphosphate phosphotransferase (R11319), EC 2.7.4.3
   ADP + Thiamin diphosphate ⇌ AMP + Thiamin triphosphate  (system)
   Genes: lp_1058

8. 2-methyl-4-amino-5-hydroxymethylpyrimidine-diphosphate:2-(2-carboxy-4-methylthiazol-5-yl)ethyl phosphate 2-methyl-4-aminopyrimidine-5-methenyltransferase (R10712), EC 2.5.1.3
   4-Amino-5-hydroxymethyl-2-methylpyrimidine diphosphate + 2-(2-Carboxy-4-methylthiazol-5-yl)ethyl phosphate ⇌ CO2 + Diphosphate + Thiamin monophosphate  (system)
   Genes: lp_0115

9. ATP:4-methyl-5-(2-hydroxyethyl)-thiazole 2-phosphotransferase (R04448), EC 2.7.1.50
   ATP + 5-(2-Hydroxyethyl)-4-methylthiazole ⇌ ADP + 4-Methyl-5-(2-phosphooxyethyl)thiazole  (system)
   Genes: lp_0113

10. 1-Deoxy-D-xylulose-5-phosphate pyruvate-lyase (carboxylating) (R05636), EC 2.2.1.7
   Pyruvate + D-Glyceraldehyde 3-phosphate ⇌ CO2 + 1-Deoxy-D-xylulose 5-phosphate  (system)
   Genes: lp_2610

11. ATP:[sulfur-carrier protein] adenylyltransferase (R07459), EC 2.7.7.73, 2.7.7.80
   ATP + Sulfur-carrier protein ⇌ Diphosphate + Adenylyl-[sulfur-carrier protein]  (system)
   Genes: lp_1496

12. [enzyme]-S-sulfanyl-L-cysteine:adenylyl-[sulfur-carrier protein] sulfurtransferase (R07461), EC 2.8.1.11, 2.8.1.-
   Reduced acceptor + [Enzyme]-S-sulfanylcysteine + Adenylyl-[sulfur-carrier protein] ⇌ AMP + Acceptor + [Enzyme]-cysteine + Thiocarboxy-[sulfur-carrier protein]  (system)
   Genes: lp_2325

13. L-cysteine:[enzyme]-cysteine sulfurtransferase (R07460), EC 2.8.1.7
   L-Cysteine + [Enzyme]-cysteine ⇌ L-Alanine + [Enzyme]-S-sulfanylcysteine  (system)
   Genes: lp_2180 or lp_2326